One subsystem of 2775506928_genes (wtscott31/megasphaera-mjr8396c-gem), a genome-scale metabolic model of Megasphaera sp. MJR8396C: 13 reactions and 5 genes.

1. L-cysteinylglycine dipeptidase, EC 3.4.11.1
   H2O + Cys-Gly -> Glycine + L-Cysteine  (cytosol)
   Genes: 2776381896 or 2776382803

2. Nalpha-(beta-alanyl)-L-histidine hydrolase, EC 3.4.13.18
   H2O + Carnosine <-> beta-Alanine + L-Histidine  (cytosol)
   Genes: 2776381896

3. alpha-Aminobutyryl histidine hydrolase, EC 3.4.13.18
   H2O + Homocarnosine <-> L-Histidine + GABA  (cytosol)
   Genes: 2776381896

4. L-alanyl-gamma-glutamate epimerase, EC 5.1.1.20
   L-alanine-D-glutamate <-> L-alanine-L-glutamate  (cytosol)
   Genes: 2776382041 or 2776382602 or 2776382611

5. L-alanyl-gamma-L-glutamate peptidase, EC 3.4.13.18
   H2O + L-alanine-L-glutamate <-> L-Glutamate + L-Alanine  (cytosol)
   Genes: 2776381896

6. aminopeptidase, EC 3.4.13.18
   H2O + ala-L-asp-L -> L-Aspartate + L-Alanine  (cytosol)
   Genes: 2776381896

7. aminopeptidase, EC 3.4.13.18
   H2O + Gly-Met -> L-Methionine + Glycine  (cytosol)
   Genes: 2776381896

8. aminopeptidase, EC 3.4.13.18
   H2O + gly-asp-L -> L-Aspartate + Glycine  (cytosol)
   Genes: 2776381896

9. aminopeptidase, EC 3.4.13.18
   H2O + Ala-Gln -> L-Glutamine + L-Alanine  (cytosol)
   Genes: 2776381896

10. aminopeptidase, EC 3.4.13.18
   H2O + L-alanylglycine -> L-Alanine + Glycine  (cytosol)
   Genes: 2776381896

11. aminopeptidase, EC 3.4.13.18
   H2O + Ala-His -> L-Alanine + L-Histidine  (cytosol)
   Genes: 2776381896

12. aminopeptidase, EC 3.4.13.18
   H2O + Ala-Leu -> L-Alanine + L-Leucine  (cytosol)
   Genes: 2776381896

13. aminopeptidase, EC 3.4.13.18
   H2O + Gly-Gln -> L-Glutamine + Glycine  (cytosol)
   Genes: 2776381896

Subsystem: muropeptide degradation